A KEGG organism pathway
Organism: Sporothrix schenckii (Eukaryotes > Fungi > Ascomycetes > Sordariomycetes) (part 2 of 2)
The steps and any description are KEGG's general ones. This genome's genes are matched to them by orthology.

## Further reactions
- Hydroxymethylbilane <=> Uroporphyrinogen III. Hydroxymethylbilane <=> Uroporphyrinogen III + H2O (R03165, EC 4.2.1.75). Catalysed by uroporphyrinogen-III synthase: SPSK_00565.
- Uroporphyrinogen III <=> Precorrin 2. 2 S-Adenosyl-L-methionine + Uroporphyrinogen III <=> 2 S-Adenosyl-L-homocysteine + Precorrin 2 (R03194, EC 2.1.1.107). Catalysed by uroporphyrin-III C-methyltransferase: SPSK_08942.
- Precorrin 2 <=> Sirohydrochlorin. Precorrin 2 + NAD+ <=> Sirohydrochlorin + NADH + H+ (R03947, EC 1.3.1.76). Catalysed by precorrin-2 dehydrogenase / sirohydrochlorin ferrochelatase: SPSK_09667.
- Isocitrate <=> Glyoxylate. Isocitrate <=> Succinate + Glyoxylate (R00479, EC 4.1.3.1). Catalysed by isocitrate/methylisocitrate lyase: SPSK_02361, SPSK_06195, SPSK_09079.
- Isocitrate <=> 2-Oxoglutarate. Isocitrate + NAD+ <=> 2-Oxoglutarate + CO2 + NADH + H+ (R00709, EC 1.1.1.41). Catalysed by isocitrate dehydrogenase (NAD+): SPSK_01714, SPSK_09281.
- 3-Phospho-D-glycerate <=> 3-Phosphonooxypyruvate. 3-Phospho-D-glycerate + NAD+ <=> 3-Phosphonooxypyruvate + NADH + H+ (R01513, EC 1.1.1.95). Catalysed by D-3-phosphoglycerate dehydrogenase / 2-oxoglutarate reductase: SPSK_05156, SPSK_08843.
- D-Fructose 6-phosphate <=> D-Erythrose 4-phosphate. D-Fructose 6-phosphate + Orthophosphate <=> Acetyl phosphate + D-Erythrose 4-phosphate + H2O (R00761, EC 4.1.2.22). Catalysed by xylulose-5-phosphate/fructose-6-phosphate phosphoketolase: SPSK_00433.
- D-Ribose 5-phosphate <=> 5-Phospho-alpha-D-ribose 1-diphosphate. ATP + D-Ribose 5-phosphate <=> AMP + 5-Phospho-alpha-D-ribose 1-diphosphate (R01049, EC 2.7.6.1). Catalysed by ribose-phosphate pyrophosphokinase: SPSK_01711, SPSK_04303, SPSK_09028.
- L-Pipecolate <=> (S)-2,3,4,5-Tetrahydropyridine-2-carboxylate. L-Pipecolate + Oxygen <=> (S)-2,3,4,5-Tetrahydropyridine-2-carboxylate + Hydrogen peroxide (R02204, EC 1.5.3.7). Catalysed by sarcosine oxidase / L-pipecolate oxidase: SPSK_04256.
- Hydrogen sulfide + O-Acetyl-L-serine <=> Acetate + L-Cysteine. O-Acetyl-L-serine + Hydrogen sulfide <=> L-Cysteine + Acetate (R00897, EC 2.5.1.47). Catalysed by cysteine synthase: SPSK_05191, SPSK_09415; O-acetylhomoserine/O-acetylserine sulfhydrylase: SPSK_09162.
- L-Serine <=> 5,10-Methylenetetrahydromethanopterin. L-Serine + 5,6,7,8-Tetrahydromethanopterin <=> 5,10-Methylenetetrahydromethanopterin + Glycine + H2O (R09099, EC 2.1.2.1). Catalysed by glycine hydroxymethyltransferase: SPSK_00503, SPSK_08885.
- 2-Phospho-D-glycerate <=> 3-Phospho-D-glycerate (R01518, EC 5.4.2.12). Catalysed by 2,3-bisphosphoglycerate-independent phosphoglycerate mutase: SPSK_00457.
- alpha-D-Glucose 6-phosphate <=> beta-D-Fructose 6-phosphate (R02740, EC 5.3.1.9). Catalysed by glucose-6-phosphate isomerase: SPSK_08908.
- Homogentisate <=> 4-Maleylacetoacetate. Homogentisate + Oxygen <=> 4-Maleylacetoacetate (R02519, EC 1.13.11.5). Catalysed by homogentisate 1,2-dioxygenase: SPSK_00790, SPSK_02446.
- 4-Maleylacetoacetate <=> 4-Fumarylacetoacetate (R03181, EC 5.2.1.2). Catalysed by maleylacetoacetate isomerase: SPSK_00172, SPSK_06604.
- 3-Fumarylpyruvate <=> Fumarate + Pyruvate. 3-Fumarylpyruvate + H2O <=> Fumarate + Pyruvate (R01085, EC 3.7.1.5). Catalysed by acylpyruvate hydrolase: SPSK_09680.
- Benzoate <=> 4-Hydroxybenzoate. Benzoate + [Reduced NADPH---hemoprotein reductase] + Oxygen <=> 4-Hydroxybenzoate + [Oxidized NADPH---hemoprotein reductase] + H2O (R01295, EC 1.14.14.92). Catalysed by benzoate 4-monooxygenase: SPSK_09137.
- Formate <=> CO2. Formate + NAD+ <=> H+ + CO2 + NADH (R00519, EC 1.17.1.9). Catalysed by formate dehydrogenase: SPSK_02444.
- 2,3-Dihydroxybenzoate <=> Catechol. 2,3-Dihydroxybenzoate <=> Catechol + CO2 (R00821, EC 4.1.1.46). Catalysed by 2,3-dihydroxybenzoate decarboxylase: SPSK_05410.
- Formaldehyde <=> S-(Hydroxymethyl)glutathione. Glutathione + Formaldehyde <=> S-(Hydroxymethyl)glutathione (R06982, EC 4.4.1.22). Catalysed by S-(hydroxymethyl)glutathione synthase: SPSK_01984.
- S-(Hydroxymethyl)glutathione <=> S-Formylglutathione. S-(Hydroxymethyl)glutathione + NAD+ <=> S-Formylglutathione + NADH + H+ (R06983, EC 1.1.1.284). Catalysed by S-(hydroxymethyl)glutathione dehydrogenase / alcohol dehydrogenase: SPSK_05312.
- S-Formylglutathione <=> Formate. S-Formylglutathione + H2O <=> Formate + Glutathione (R00527, EC 3.1.2.12). Catalysed by S-formylglutathione hydrolase: SPSK_02674.
- 5-Methyltetrahydrofolate <=> 5,10-Methylenetetrahydrofolate. 5-Methyltetrahydrofolate + NADP+ <=> 5,10-Methylenetetrahydrofolate + NADPH + H+ (R01224, EC 1.5.1.53). Catalysed by methylenetetrahydrofolate reductase (NADPH): SPSK_03199, SPSK_05053.
- D-Gluconic acid <=> 6-Phospho-D-gluconate. ATP + D-Gluconic acid <=> ADP + 6-Phospho-D-gluconate (R01737, EC 2.7.1.12). Catalysed by gluconokinase: SPSK_09770.
- 2-Dehydro-3-deoxy-D-gluconate <=> (4S)-4,6-Dihydroxy-2,5-dioxohexanoate. 2-Dehydro-3-deoxy-D-gluconate + NAD+ <=> (4S)-4,6-Dihydroxy-2,5-dioxohexanoate + NADH + H+ (R01542, EC 1.1.1.127). Catalysed by 2-dehydro-3-deoxy-D-gluconate 5-dehydrogenase: SPSK_07870.
- L-Aspartate 4-semialdehyde <=> (2S,4S)-4-Hydroxy-2,3,4,5-tetrahydrodipicolinate. L-Aspartate 4-semialdehyde + Pyruvate <=> (2S,4S)-4-Hydroxy-2,3,4,5-tetrahydrodipicolinate + H2O (R10147, EC 4.3.3.7). Catalysed by 4-hydroxy-tetrahydrodipicolinate synthase: SPSK_03521.
- Xanthine <=> Urate. Xanthine + NAD+ + H2O <=> Urate + NADH + H+ (R02103, EC 1.17.1.4). Catalysed by xanthine dehydrogenase/oxidase: SPSK_00201.
- Urate <=> 5-Hydroxyisourate. Urate + Oxygen + H2O <=> 5-Hydroxyisourate + Hydrogen peroxide (R02106, EC 1.7.3.3). Catalysed by urate oxidase: SPSK_07787.
- 5-Hydroxyisourate <=> 5-Hydroxy-2-oxo-4-ureido-2,5-dihydro-1H-imidazole-5-carboxylate. 5-Hydroxyisourate + H2O <=> 5-Hydroxy-2-oxo-4-ureido-2,5-dihydro-1H-imidazole-5-carboxylate (R06601, EC 3.5.2.17). Catalysed by 5-hydroxyisourate hydrolase: SPSK_06656.
- (S)-Allantoin <=> Allantoate. (S)-Allantoin + H2O <=> Allantoate (R02425, EC 3.5.2.5). Catalysed by allantoinase: SPSK_04133.
- Allantoate <=> (S)-Ureidoglycolate + Urea. Allantoate + H2O <=> (S)-Ureidoglycolate + Urea (R02422, EC 3.5.3.4). Catalysed by allantoicase: SPSK_01784.
- Urea <=> Cyanamide. Urea <=> Cyanamide + H2O (R00778, EC 4.2.1.69). Catalysed by cyanamide hydratase: SPSK_03608.
- Urea <=> HCO3- + Ammonia. Urea + 2 H2O <=> HCO3- + 2 Ammonia (R13420, EC 3.5.1.5). Catalysed by urease: SPSK_00695.
- Ammonia <=> L-Glutamine. ATP + L-Glutamate + Ammonia <=> ADP + Orthophosphate + L-Glutamine (R00253, EC 6.3.1.2). Catalysed by glutamine synthetase: SPSK_02440, SPSK_03217.
- 1,3,7-Trimethyluric acid <=> 3,6,8-Trimethylallantoin. 1,3,7-Trimethyluric acid + Oxygen + 2 H2O <=> 3,6,8-Trimethylallantoin + CO2 + Hydrogen peroxide (R07981, EC 1.7.3.3). Catalysed by urate oxidase: SPSK_07787.
- Acrylic acid <=> Acrylamide. Acrylic acid + Ammonia <=> Acrylamide + H2O (R05551, EC 3.5.1.4). Catalysed by amidase: SPSK_00026, SPSK_05092, SPSK_06191, SPSK_08957, SPSK_10337.
- Sulfate <=> Adenylyl sulfate. ADP + Sulfate <=> Orthophosphate + Adenylyl sulfate (R00530, EC 2.7.7.5). Catalysed by sulfate adenylyltransferase (ADP) / ATP adenylyltransferase: SPSK_01191.
- 3'-Phosphoadenylyl sulfate <=> Adenylyl sulfate. 3'-Phosphoadenylyl sulfate + H2O <=> Adenylyl sulfate + Orthophosphate (R00508, EC 3.1.3.7). Catalysed by 3'(2'), 5'-bisphosphate nucleotidase: SPSK_00802, SPSK_07665, SPSK_10418.
- Sulfite <=> Sulfate. Sulfite + Oxygen + H2O <=> Sulfate + Hydrogen peroxide (R00533, EC 1.8.3.1). Catalysed by sulfite oxidase: SPSK_08657.
- O-Succinyl-L-homoserine + Hydrogen sulfide <=> L-Homocysteine + Succinate (R01288, EC 2.5.1.48). Catalysed by cystathionine gamma-synthase: SPSK_00448.
- Thiosulfate <=> Sulfite. Thiosulfate + Cyanide ion <=> Sulfite + Thiocyanate (R01931, EC 2.8.1.1). Catalysed by thiosulfate/3-mercaptopyruvate sulfurtransferase: SPSK_03459.
- D-Glucose 1-phosphate <=> UDP-glucose. UTP + D-Glucose 1-phosphate <=> Diphosphate + UDP-glucose (R00289, EC 2.7.7.9). Catalysed by UTP--glucose-1-phosphate uridylyltransferase: SPSK_06278.
- UDP-glucose <=> UDP-glucuronate. UDP-glucose + H2O + 2 NAD+ <=> UDP-glucuronate + 2 NADH + 2 H+ (R00286, EC 1.1.1.22). Catalysed by UDPglucose 6-dehydrogenase: SPSK_07161.
- O-Phospho-L-serine <=> L-Serine. O-Phospho-L-serine + H2O <=> L-Serine + Orthophosphate (R00582, EC 3.1.3.3). Catalysed by phosphoserine phosphatase: SPSK_03275.
- (R)-Lactate <=> Pyruvate. (R)-Lactate + NAD+ <=> Pyruvate + NADH + H+ (R00704, EC 1.1.1.28). Catalysed by D-lactate dehydrogenase: SPSK_01824.
- Ethanol <=> Acetaldehyde. Ethanol + NADP+ <=> Acetaldehyde + NADPH + H+ (R00746, EC 1.1.1.2). Catalysed by alcohol dehydrogenase (NADP+): SPSK_00826, SPSK_01207, SPSK_03352, SPSK_06382, SPSK_06513.
- Ethanol <=> Acetaldehyde. Ethanol + NAD+ <=> Acetaldehyde + NADH + H+ (R00754, EC 1.1.1.1). Catalysed by S-(hydroxymethyl)glutathione dehydrogenase / alcohol dehydrogenase: SPSK_05312; alcohol dehydrogenase, propanol-preferring: SPSK_01190, SPSK_05406, SPSK_06408, SPSK_07585, SPSK_07649.
- D-Fructose <=> D-Fructose 1-phosphate. ATP + D-Fructose <=> ADP + D-Fructose 1-phosphate (R00866, EC 2.7.1.3). Catalysed by ketohexokinase: SPSK_10998.
- D-Fructose 1-phosphate <=> Glycerone phosphate. D-Fructose 1-phosphate <=> Glycerone phosphate + D-Glyceraldehyde (R02568, EC 4.1.2.13). Catalysed by fructose-bisphosphate aldolase, class II: SPSK_05365, SPSK_06486, SPSK_07851.
- alpha-D-Glucose <=> beta-D-Glucose (R01602, EC 5.1.3.3). Catalysed by aldose 1-epimerase: SPSK_07726, SPSK_09287, SPSK_09340.
- D-Glucono-1,5-lactone <=> D-Gluconic acid. D-Glucono-1,5-lactone + H2O <=> D-Gluconic acid (R01519, EC 3.1.1.17). Catalysed by gluconolactonase: SPSK_05251, SPSK_07487, SPSK_07725.
- beta-D-Glucose <=> beta-D-Glucose 6-phosphate. ATP + beta-D-Glucose <=> ADP + beta-D-Glucose 6-phosphate (R01600, EC 2.7.1.1). Catalysed by hexokinase: SPSK_05149, SPSK_08793, SPSK_08897, SPSK_08921.
- alpha-D-Glucose <=> alpha-D-Glucose 6-phosphate. ATP + alpha-D-Glucose <=> ADP + alpha-D-Glucose 6-phosphate (R01786, EC 2.7.1.1). Catalysed by hexokinase: SPSK_05149, SPSK_08793, SPSK_08897, SPSK_08921.
- D-Glucose 1-phosphate <=> alpha-D-Glucose 6-phosphate (R00959, EC 5.4.2.2). Catalysed by phosphoglucomutase: SPSK_08927.
- Pyridoxine <=> Pyridoxal. Pyridoxine + NADP+ <=> Pyridoxal + NADPH + H+ (R01708, EC 1.1.1.65). Catalysed by pyridoxine 4-dehydrogenase: SPSK_01835.
- Pyridoxamine <=> Pyridoxal. Pyridoxamine + H2O + Oxygen <=> Pyridoxal + Ammonia + Hydrogen peroxide (R01710, EC 1.4.3.5). Catalysed by pyridoxamine 5'-phosphate oxidase: SPSK_00831, SPSK_01886.
- Pyridoxine <=> Pyridoxal. Pyridoxine + Oxygen <=> Pyridoxal + Hydrogen peroxide (R01711, EC 1.4.3.5). Catalysed by pyridoxamine 5'-phosphate oxidase: SPSK_00831, SPSK_01886.
- L-Homoserine <=> O-Phospho-L-homoserine. ATP + L-Homoserine <=> ADP + O-Phospho-L-homoserine (R01771, EC 2.7.1.39). Catalysed by homoserine kinase: SPSK_09398.
- O-Phospho-L-homoserine <=> L-Threonine. O-Phospho-L-homoserine + H2O <=> L-Threonine + Orthophosphate (R01466, EC 4.2.3.1). Catalysed by threonine synthase: SPSK_02376.
- L-Threonine <=> Glycine. L-Threonine <=> Glycine + Acetaldehyde (R00751, EC 4.1.2.48). Catalysed by threonine aldolase: SPSK_03403.
- L-Homoserine <=> L-Aspartate 4-semialdehyde. L-Homoserine + NAD+ <=> L-Aspartate 4-semialdehyde + NADH + H+ (R01773, EC 1.1.1.3). Catalysed by homoserine dehydrogenase: SPSK_03400.
- L-Homoserine <=> L-Aspartate 4-semialdehyde. L-Homoserine + NADP+ <=> L-Aspartate 4-semialdehyde + NADPH + H+ (R01775, EC 1.1.1.3). Catalysed by homoserine dehydrogenase: SPSK_03400.
- L-Homoserine <=> O-Succinyl-L-homoserine. Succinyl-CoA + L-Homoserine <=> CoA + O-Succinyl-L-homoserine (R01777, EC 2.3.1.46). Catalysed by homoserine O-acetyltransferase/O-succinyltransferase: SPSK_00488.
- Pectin <=> Pectate. Pectin + n H2O <=> n Methanol + Pectate (R02362, EC 3.1.1.11). Catalysed by pectinesterase: SPSK_09521.
- Pectate <=> Digalacturonate. Pectate + H2O <=> Digalacturonate + Pectate (R02360, EC 3.2.1.15). Catalysed by polygalacturonase: SPSK_07123.
- Digalacturonate <=> D-Galacturonate. Digalacturonate + H2O <=> 2 D-Galacturonate (R07413, EC 3.2.1.67). Catalysed by galacturan 1,4-alpha-galacturonidase: SPSK_03185, SPSK_05138, SPSK_07502.
- L-Rhamnofuranose <=> L-Rhamnono-1,4-lactone. L-Rhamnofuranose + NAD+ <=> L-Rhamnono-1,4-lactone + NADH + H+ (R03942, EC 1.1.1.173). Catalysed by L-rhamnose 1-dehydrogenase: SPSK_02647.
- L-Rhamnono-1,4-lactone <=> L-Rhamnonate. L-Rhamnono-1,4-lactone + H2O <=> L-Rhamnonate (R03772, EC 3.1.1.65). Catalysed by L-rhamnono-1,4-lactonase: SPSK_04363.
- L-Rhamnonate <=> 2-Dehydro-3-deoxy-L-rhamnonate. L-Rhamnonate <=> 2-Dehydro-3-deoxy-L-rhamnonate + H2O (R03774, EC 4.2.1.90). Catalysed by L-rhamnonate dehydratase: SPSK_02473.
- epsilon-Caprolactone <=> 6-Hydroxyhexanoic acid. epsilon-Caprolactone + H2O <=> 6-Hydroxyhexanoic acid (R03751, EC 3.1.1.17). Catalysed by gluconolactonase: SPSK_05251, SPSK_07487, SPSK_07725.
- 6-Hydroxyhexanoic acid <=> Adipate semialdehyde. 6-Hydroxyhexanoic acid + NADP+ <=> Adipate semialdehyde + NADPH + H+ (R05231, EC 1.1.1.2). Catalysed by alcohol dehydrogenase (NADP+): SPSK_00826, SPSK_01207, SPSK_03352, SPSK_06382, SPSK_06513.
- 4-Nitrophenyl phosphate <=> 4-Nitrophenol. 4-Nitrophenyl phosphate + H2O <=> 4-Nitrophenol + Orthophosphate (R03024, EC 3.1.3.41). Catalysed by 4-nitrophenyl phosphatase: SPSK_07661.
- 3-Carboxy-2,5-dihydro-5-oxofuran-2-acetate <=> 3-Carboxy-cis,cis-muconate (R03308, EC 5.5.1.5). Catalysed by carboxy-cis,cis-muconate cyclase: SPSK_01165.
- 2-Carboxy-2,5-dihydro-5-oxofuran-2-acetate <=> 2-Oxo-2,3-dihydrofuran-5-acetate. 2-Carboxy-2,5-dihydro-5-oxofuran-2-acetate <=> 2-Oxo-2,3-dihydrofuran-5-acetate + CO2 (R03470, EC 4.1.1.44). Catalysed by 4-carboxymuconolactone decarboxylase: SPSK_08019.
- D-Allose 6-phosphate <=> D-Allulose 6-phosphate (R09030, EC 5.3.1.6). Catalysed by ribose 5-phosphate isomerase B: SPSK_08017.
- 3-Hydroxy-3-(4-methylpent-3-en-1-yl)glutaryl-CoA <=> 7-Methyl-3-oxo-6-octenoyl-CoA. 3-Hydroxy-3-(4-methylpent-3-en-1-yl)glutaryl-CoA <=> 7-Methyl-3-oxo-6-octenoyl-CoA + Acetate (R08090, EC 4.1.3.4). Catalysed by hydroxymethylglutaryl-CoA lyase: SPSK_00289.
- O-Phospho-L-serine <=> 3-Phosphonooxypyruvate. O-Phospho-L-serine + 2-Oxoglutarate <=> 3-Phosphonooxypyruvate + L-Glutamate (R04173, EC 2.6.1.52). Catalysed by phosphoserine aminotransferase: SPSK_02512.
- Protoanemonin <=> cis-Acetylacrylate. Protoanemonin + H2O <=> cis-Acetylacrylate (R05510, EC 3.1.1.45). Catalysed by carboxymethylenebutenolidase: SPSK_07529.
- cis-4-Carboxymethylenebut-2-en-4-olide <=> 2-Maleylacetate. cis-4-Carboxymethylenebut-2-en-4-olide + H2O <=> 2-Maleylacetate (R03893, EC 3.1.1.45). Catalysed by carboxymethylenebutenolidase: SPSK_07529.
- Parathion <=> Paraoxon. Parathion + [Reduced NADPH---hemoprotein reductase] + Oxygen <=> Paraoxon + [Oxidized NADPH---hemoprotein reductase] + Sulfur + H2O (R05259, EC 1.14.14.1). Catalysed by cytochrome P450 / NADPH-cytochrome P450 reductase: SPSK_05863, SPSK_08392.
- Chloroacetaldehyde <=> Chloroacetic acid. Chloroacetaldehyde + NAD+ + H2O <=> Chloroacetic acid + NADH + H+ (R05286, EC 1.2.1.3). Catalysed by aldehyde dehydrogenase (NAD+): SPSK_00262, SPSK_00777, SPSK_05230, SPSK_06251, SPSK_07521.
- trans-3-Chloro-2-propene-1-ol <=> trans-3-Chloroallyl aldehyde. trans-3-Chloro-2-propene-1-ol + NAD+ <=> trans-3-Chloroallyl aldehyde + NADH + H+ (R05233, EC 1.1.1.1). Catalysed by S-(hydroxymethyl)glutathione dehydrogenase / alcohol dehydrogenase: SPSK_05312; alcohol dehydrogenase, propanol-preferring: SPSK_01190, SPSK_05406, SPSK_06408, SPSK_07585, SPSK_07649.
- trans-3-Chloroallyl aldehyde <=> trans-3-Chloroacrylic acid. trans-3-Chloroallyl aldehyde + H2O <=> trans-3-Chloroacrylic acid + 2 H+ (R05237, EC 1.2.1.3). Catalysed by aldehyde dehydrogenase (NAD+): SPSK_00262, SPSK_00777, SPSK_05230, SPSK_06251, SPSK_07521.
- cis-3-Chloro-2-propene-1-ol <=> cis-3-Chloroallyl aldehyde. cis-3-Chloro-2-propene-1-ol + NAD+ <=> cis-3-Chloroallyl aldehyde + NADH + H+ (R05234, EC 1.1.1.1). Catalysed by S-(hydroxymethyl)glutathione dehydrogenase / alcohol dehydrogenase: SPSK_05312; alcohol dehydrogenase, propanol-preferring: SPSK_01190, SPSK_05406, SPSK_06408, SPSK_07585, SPSK_07649.
- cis-3-Chloroallyl aldehyde <=> cis-3-Chloroacrylic acid. cis-3-Chloroallyl aldehyde + H2O <=> cis-3-Chloroacrylic acid + 2 H+ (R05238, EC 1.2.1.3). Catalysed by aldehyde dehydrogenase (NAD+): SPSK_00262, SPSK_00777, SPSK_05230, SPSK_06251, SPSK_07521.
- 2,4-Dichlorophenoxyacetate <=> 2,4-Dichlorophenol. 2,4-Dichlorophenoxyacetate + 2-Oxoglutarate + Oxygen <=> 2,4-Dichlorophenol + Glyoxylate + Succinate + CO2 (R05419, EC 1.14.11.-). Catalysed by 2,4-dichlorophenoxyacetate dioxygenase: SPSK_09487.
- 4-Chlorophenoxyacetate <=> 4-Chlorophenol. 4-Chlorophenoxyacetate + 2-Oxoglutarate + Oxygen <=> 4-Chlorophenol + Glyoxylate + Succinate + CO2 (R05493, EC 1.14.11.-). Catalysed by 2,4-dichlorophenoxyacetate dioxygenase: SPSK_09487.
- cis-2-Chloro-4-carboxymethylenebut-2-en-1,4-olide <=> 2-Chloromaleylacetate. cis-2-Chloro-4-carboxymethylenebut-2-en-1,4-olide + H2O <=> 2-Chloromaleylacetate (R05511, EC 3.1.1.45). Catalysed by carboxymethylenebutenolidase: SPSK_07529.
- trans-4-Carboxymethylenebut-2-en-4-olide <=> 2-Maleylacetate. trans-4-Carboxymethylenebut-2-en-4-olide + H2O <=> 2-Maleylacetate (R06838, EC 3.1.1.45). Catalysed by carboxymethylenebutenolidase: SPSK_07529.
- 2,5-Dichloro-carboxymethylenebut-2-en-4-olide <=> 2,5-Dichloro-4-oxohex-2-enedioate. 2,5-Dichloro-carboxymethylenebut-2-en-4-olide + H2O <=> 2,5-Dichloro-4-oxohex-2-enedioate (R06835, EC 3.1.1.45). Catalysed by carboxymethylenebutenolidase: SPSK_07529.
- 1-Hydroxymethylnaphthalene <=> 1-Naphthaldehyde. 1-Hydroxymethylnaphthalene + NAD+ <=> 1-Naphthaldehyde + NADH + H+ (R06917, EC 1.1.1.1). Catalysed by S-(hydroxymethyl)glutathione dehydrogenase / alcohol dehydrogenase: SPSK_05312; alcohol dehydrogenase, propanol-preferring: SPSK_01190, SPSK_05406, SPSK_06408, SPSK_07585, SPSK_07649.
- (2-Naphthyl)methanol <=> 2-Naphthaldehyde. (2-Naphthyl)methanol + NAD+ <=> 2-Naphthaldehyde + NADH + H+ (R06927, EC 1.1.1.1). Catalysed by S-(hydroxymethyl)glutathione dehydrogenase / alcohol dehydrogenase: SPSK_05312; alcohol dehydrogenase, propanol-preferring: SPSK_01190, SPSK_05406, SPSK_06408, SPSK_07585, SPSK_07649.
- 2-Phenylacetamide <=> Phenylacetic acid. 2-Phenylacetamide + H2O <=> Phenylacetic acid + Ammonia (R02540, EC 3.5.1.4). Catalysed by amidase: SPSK_00026, SPSK_05092, SPSK_06191, SPSK_08957, SPSK_10337.
- Phenylacetonitrile <=> Phenylacetic acid. Phenylacetonitrile + 2 H2O <=> Phenylacetic acid + Ammonia (R07855, EC 3.5.5.1). Catalysed by nitrilase: SPSK_00250.
- Benzonitrile <=> Benzoate. Benzonitrile + 2 H2O <=> Benzoate + Ammonia (R05591, EC 3.5.5.1). Catalysed by nitrilase: SPSK_00250.
- Benzamide <=> Benzoate. Benzamide + H2O <=> Benzoate + Ammonia (R05590, EC 3.5.1.4). Catalysed by amidase: SPSK_00026, SPSK_05092, SPSK_06191, SPSK_08957, SPSK_10337.
- 5-Fluoromuconolactone <=> 2-Maleylacetate. 5-Fluoromuconolactone + H2O <=> 2-Maleylacetate + Hydrofluoric acid (R08120, EC 3.1.1.45). Catalysed by carboxymethylenebutenolidase: SPSK_07529.
- 4-Fluoromuconolactone <=> 2-Maleylacetate. 4-Fluoromuconolactone + H2O <=> 2-Maleylacetate + Hydrofluoric acid (R08121, EC 3.1.1.45). Catalysed by carboxymethylenebutenolidase: SPSK_07529.
- 2,3,5-Trichlorodienelactone <=> 2,3,5-Trichloromaleylacetate. 2,3,5-Trichlorodienelactone + H2O <=> 2,3,5-Trichloromaleylacetate (R09136, EC 3.1.1.45). Catalysed by carboxymethylenebutenolidase: SPSK_07529.
- 3-Chloro-2-methyldienelactone <=> 3-Chloro-2-methylmaleylacetate. 3-Chloro-2-methyldienelactone + H2O <=> 3-Chloro-2-methylmaleylacetate (R09220, EC 3.1.1.45). Catalysed by carboxymethylenebutenolidase: SPSK_07529.
- 2-Chloro-5-methyl-cis-dienelactone <=> 2-Chloro-5-methylmaleylacetate. 2-Chloro-5-methyl-cis-dienelactone + H2O <=> 2-Chloro-5-methylmaleylacetate (R09222, EC 3.1.1.45). Catalysed by carboxymethylenebutenolidase: SPSK_07529.
- (R)-Lactate <=> Methylglyoxal. (R)-Lactate <=> Methylglyoxal + H2O (R09796, EC 4.2.1.130). Catalysed by D-lactate dehydratase: SPSK_04538.
- L-Rhamnose <=> L-Rhamnono-1,4-lactone. L-Rhamnose + NADP+ <=> L-Rhamnono-1,4-lactone + NADPH + H+ (R10788, EC 1.1.1.377, 1.1.1.378). Catalysed by L-rhamnose 1-dehydrogenase: SPSK_02647.
- L-Rhamnose <=> L-Rhamnono-1,4-lactone. L-Rhamnose + NAD+ <=> L-Rhamnono-1,4-lactone + NADH + H+ (R10995, EC 1.1.1.378). Catalysed by L-rhamnose 1-dehydrogenase: SPSK_02647.

## Other genes on the map
- SPSK_06401: alpha-methylacyl-CoA racemase [K01796; EC 5.1.99.4]
- SPSK_09292: alpha-methylacyl-CoA racemase [K01796; EC 5.1.99.4]

This pathway is Microbial metabolism in diverse environments - Sporothrix schenckii.
KEGG pathway ssck01120

## Modules complete in this genome
- Pentose phosphate pathway (Pentose phosphate cycle) (M00004)
- Pentose phosphate pathway, oxidative phase, glucose-6P => ribulose-5P (M00006)
- Pentose phosphate pathway, non-oxidative phase, fructose-6P => ribose-5P (M00007)
- Assimilatory sulfate reduction, sulfate => H2S (M00176)
- Assimilatory nitrate reduction, nitrate => ammonia (M00531)
